One subsystem of Path2Models BMID000000141639, a genome-scale metabolic model of Sphaerochaeta globosa (strain ATCC BAA-1886 / DSM 22777 / Buddy): 5 reactions and 6 genes.
The model assigns no subsystems; reactions are grouped by the KEGG pathway of their KEGG reaction, so a group may be only a fragment of its pathway. Arrows are two-way because the pipeline did not curate directions.

reaction | equation | compartment | EC | gene rule | PMID
3,4-dihydroxyphenylethyleneglycol:NAD+ oxidoreductase | 3,4-dihydroxyphenylethyleneglycol + NAD(+) <=> H(+) + NADH(2-) + 3,4-dihydroxymandelaldehyde | intracellular | 1.1.1.1 | SpiBuddy_0965 | -
L-tyrosine:2-oxoglutarate aminotransferase | 2-oxoglutarate + L-tyrosine zwitterion <=> 3-(4-hydroxyphenyl)pyruvate + L-glutamate | intracellular | 2.6.1.1, 2.6.1.5, 2.6.1.57, 2.6.1.9 | SpiBuddy_2026 or SpiBuddy_0666 | -
L-Tyrosine:oxygen oxidoreductase (deaminating) | H(+) + H2O + dioxygen + L-tyrosine zwitterion <=> H(+) + NH4(+) + 3-(4-hydroxyphenyl)pyruvate + hydrogen peroxide | intracellular | 1.4.3.2 | SpiBuddy_0666 or SpiBuddy_2026 | -
L-tyrosine:pyruvate aminotransferase | pyruvate + L-tyrosine zwitterion <=> 3-(4-hydroxyphenyl)pyruvate + L-alanine zwitterion | intracellular | 2.6.1.58 | SpiBuddy_0666 or SpiBuddy_2026 | -
4-hydroxy-2-oxo-heptandioate succinate semialdehyde-lyase (pyruvate-forming) | 4-oxobutanoate + pyruvate <=> 4-hydroxy-2-ketopimelate | intracellular | 4.1.2.-, 4.1.2.n4 | SpiBuddy_0344 or SpiBuddy_0712 or SpiBuddy_0723 | -

Subsystem: Tyrosine metabolism